GCF_041226065.1 (pascalaldo/bigg_models_data): Metabolite Repair
Organism: an organism or community that the file does not name
6 reactions and 1 gene.
The model file names no subsystems; reactions are grouped by the subsystem or pathway that their identifiers have in BiGG, VMH, KEGG or MetaCyc, so a group may be only a fragment of its pathway.

1. NADH hydratase
   H2O + NADH → (R)-NADHX  (cytosol)
   Genes: none (spontaneous)

2. NADHX epimerase
   Adenosine 5'-(3-{5-[(2S)-5-carbamoyl-2-hydroxy-3,4-dihydropyridin-1-yl]-5-deoxy-?-D-ribofuranosyl} dihydrogen diphosphate) ⇌ (R)-NADHX  (cytosol)
   Genes: CLOINNGCF_041226065_15320

3. NADHX dehydratase
   ADP + Adenosine 5'-(3-{5-[(2S)-5-carbamoyl-2-hydroxy-3,4-dihydropyridin-1-yl]-5-deoxy-?-D-ribofuranosyl} dihydrogen diphosphate) → AMP + H+ + NADH + Phosphate  (cytosol)
   Genes: CLOINNGCF_041226065_15320

4. NADPH hydratase
   H2O + NADPH → (R)-NADPHX  (cytosol)
   Genes: none (spontaneous)

5. NADPHX epimerase
   (R)-NADPHX ⇌ (S)-NADPHX  (cytosol)
   Genes: CLOINNGCF_041226065_15320

6. NADPHX dehydratase
   ADP + (S)-NADPHX → AMP + H+ + NADPH + Phosphate  (cytosol)
   Genes: CLOINNGCF_041226065_15320